Pathway: Efferocytosis - Gluconobacter oxydans DSM 3504
KEGG pathway goy04148
Organism: Gluconobacter oxydans DSM 3504 (Prokaryotes > Bacteria > Alphaproteobacteria > Gluconobacter)
The steps and any description are KEGG's general ones. This genome's genes are matched to them by orthology.
Class: Cellular Processes > Transport and catabolism

## Genes
* arcA (GLS_c16240): arginase ArcA [K01476; EC 3.5.3.1]
* ldc (GLS_c04570): ornithine decarboxylase Ldc [K01581; EC 4.1.1.17]
* petA (GLS_c06590): ubiquinol-cytochrome c reductase iron-sulfur subunit PetA [K00411; EC 7.1.1.8]
